One subsystem of Lactobacillus senioris DSM 24302 = JCM 17472 (Tjmoutinho/Lactobacillus), a genome-scale metabolic model of Lentilactobacillus senioris DSM 24302 = JCM 17472: 4 reactions and 1 gene.
The model file names no subsystems; reactions are grouped by the subsystem or pathway that their identifiers have in BiGG, VMH, KEGG or MetaCyc, so a group may be only a fragment of its pathway.

1. chenodeoxycholoyltaurine amidohydrolase, EC 3.5.1.24, 3.5.1.74
   H2O + Taurochenodeoxycholate <=> Taurine + Chenodiol  (cytosol)
   Genes: 1423802_._3_._peg_._547

2. Taurocholate amidohydrolase, EC 3.5.1.24
   H2O + Taurocholate <=> Taurine + Cholate  (cytosol)
   Genes: 1423802_._3_._peg_._547

3. Glycocholate amidohydrolase, EC 3.5.1.24
   H2O + Glycocholate <=> Glycine + Cholate  (cytosol)
   Genes: 1423802_._3_._peg_._547

4. Glycochenodeoxycholate amidohydrolase, EC 3.5.1.24
   H2O + Glycochenodeoxycholate <=> Glycine + Chenodiol  (cytosol)
   Genes: 1423802_._3_._peg_._547

Subsystem: Primary bile acid biosynthesis